Pyruvate metabolism in Streptococcus mitis
Subsystem of 28037.232 (emmamglass/PATHGENN), a genome-scale metabolic model of Streptococcus mitis. It holds 8 reactions and 17 genes.
The model file names no subsystems; reactions are grouped by the subsystem or pathway that their identifiers have in BiGG, VMH, KEGG or MetaCyc, so a group may be only a fragment of its pathway.
The model names genes by KEGG entries, such as std:SPPN_02830. These are probably homologs, not this organism's own genes.

1. Pyruvate Formate Lyase (rxn34258_c), EC 2.3.1.54
   CoA + Pyruvate <-> Formate + Acetyl-CoA  (cytosol)
   Genes: std:SPPN_02830

2. Glyoxalase Ii (rxn33079_c), EC 3.1.2.6
   (R)-S-Lactoylglutathione + H2O <-> GSH + D-Lactate + H+  (cytosol)
   Genes: plm:Plim_1183 or lao:AOX59_05330 or phx:KGNDJEFE_00345 or ccb:Clocel_2069 or vpn:A21D_01510 or clac:EG342_01190 or aman:B6F84_12130 or spn:SP_1646

3. (R)-S-Lactoylglutathione methylglyoxal-lyase (isomerizing) (rxn38132_c), EC 4.4.1.5
   (R)-S-Lactoylglutathione <-> 2-Oxopropanal + GSH  (cytosol)
   Genes: smb:smi_0962 or bbe:BBR47_42870 or pcv:BCS7_06330

4. NTP:pyruvate O2-phosphotransferase (rxn01667_c), EC 2.7.1.40
   NTP + Pyruvate <-> NDP + Phosphoenolpyruvate + H+  (cytosol)
   Genes: sgw:D7D53_03505

5. Phosphoenolpyruvate Carboxylase (rxn32421_c), EC 4.1.1.31
   CO2 + Phosphoenolpyruvate + H2O <-> Oxaloacetate + Phosphate + H+  (cytosol)
   Genes: sgw:D7D53_03420

6. Pyruvate:oxygen 2-oxidoreductase (phosphorylating) (rxn00152_c), EC 1.2.3.3
   O2 + Phosphate + Pyruvate + H+ -> Acetylphosphate + CO2 + H2O2  (cytosol)
   Genes: sgo:SGO_0292

7. Acylphosphatase (rxn34196_c), EC 3.6.1.7
   H2O + Acetylphosphate -> Phosphate + Acetate + H+  (cytosol)
   Genes: spn:SP_1974

8. ATP:pyruvate, water phosphotransferase (rxn33266_c), EC 2.7.9.2
   H2O + ATP + Pyruvate -> Phosphate + AMP + Phosphoenolpyruvate + 3 H+  (cytosol)
   Genes: htu:Htur_4402